O-Antigen repeat unit biosynthesis - Pseudoalteromonas sp. CF6-2
KEGG pathway pscf00542
Organism: Pseudoalteromonas sp. CF6-2 (Prokaryotes > Bacteria > other Gammaproteobacteria > Pseudoalteromonas)
Projected from a reference pathway through KEGG orthologs, so not all of it need apply to this organism.
Only part of this genome's gene assignments is listed here.
Class: Metabolism > Glycan biosynthesis and metabolism

[Genes]
  wecA (L3Q70_01750): UDP-GlcNAc:undecaprenyl-phosphate/decaprenyl-phosphate GlcNAc-1-phosphate transferase [K02851; EC 2.7.8.33, 2.7.8.35]
